De Novo Triacylglycerol Biosynthesis TG(i-22:0/8:0/16:0) (SMP0041932, PW042836)

Organism: Homo sapiens
Category: Metabolic

Summary
A triglyceride (TG, triacylglycerol, TAG, or triacylglyceride) is an ester derived from glycerol and three fatty acids. Triglycerides are the main constituents of body fat in humans and other animals, as well as vegetable fat. They are also present in the blood to enable the bidirectional transference of adipose fat and blood glucose from the liver, and are a major component of human skin oils. (Wikipedia) De novo biosynthesis of triglycerides is also known as the phosphatidic acid pathway, and it is mainly associated with the liver and adipose tissue. All membrane-localized enzymes are coloured dark green in the image. First, dihydroxyacetone phosphate (or glycerone phosphate) from glycolysis is used by the cytosolic enzyme glycerol-3-phosphate dehydrogenase [NAD(+)] to synthesize sn-glycerol 3-phosphate. Second, the mitochondrial outer membrane enzyme glycerol-3-phosphate acyltransferase esterifies an acyl-group to the sn-1 position of sn-glycerol 3-phosphate to form 1-acyl-sn-glycerol 3-phosphate (lysophosphatidic acid or LPA). The next three steps are localized to the endoplasmic reticulum membrane. The enzyme 1-acyl-sn-glycerol-3-phosphate acyltransferase converts LPA into phosphatidic acid (1,2-diacyl-sn-glycerol 3-phosphate) by esterifying an acyl-group to the sn-2 position of the glycerol backbone. Next, magnesium-dependent phosphatidate phosphatase catalyzes the conversion of phosphatidic acid into diacylglycerol. Last, the enzyme diacylglycerol O-acyltransferase synthesizes triacylglycerol from diacylglycerol and a fatty acyl-CoA.

Reactions
1. NADH + Dihydroxyacetone phosphate + Hydrogen Ion => NAD + Glycerol 3-phosphate; enzyme: Glycerol-3-phosphate dehydrogenase [NAD(+)], cytoplasmic (GPD1)
2. Isodocosanoyl-CoA + Glycerol 3-phosphate => Coenzyme A + LPA(i-22:0/0:0); enzyme: Glycerol-3-phosphate acyltransferase 1, mitochondrial (GPAM)
3. LPA(i-22:0/0:0) + Octanoyl-CoA => Coenzyme A + PA(i-22:0/8:0); enzyme: 1-acyl-sn-glycerol-3-phosphate acyltransferase alpha (AGPAT1)
4. Water + PA(i-22:0/8:0) => DG(i-22:0/8:0/0:0) + Phosphate; enzyme: Phosphatidate phosphatase LPIN1 (LPIN1)
5. Palmityl-CoA + DG(i-22:0/8:0/0:0) => Coenzyme A + TG(i-22:0/8:0/16:0); enzyme: Diacylglycerol O-acyltransferase 1 (DGAT1)

Linked pathways
Glycolysis via Dihydroxyacetone phosphate

Proteins
Glycerol-3-phosphate acyltransferase 1, mitochondrial (GPAM, Q9HCL2); Glycerol-3-phosphate dehydrogenase [NAD(+)], cytoplasmic (GPD1, P21695); 1-acyl-sn-glycerol-3-phosphate acyltransferase alpha (AGPAT1, Q99943); Diacylglycerol O-acyltransferase 1 (DGAT1, O75907); Phosphatidate phosphatase LPIN1 (LPIN1, Q14693)

Metabolites
Coenzyme A; DG(i-22:0/8:0/0:0); Dihydroxyacetone phosphate; Glycerol 3-phosphate; Hydrogen Ion; Isodocosanoyl-CoA; LPA(i-22:0/0:0); NAD; NADH; Octanoyl-CoA; PA(i-22:0/8:0); Palmityl-CoA; Phosphate; TG(i-22:0/8:0/16:0); Water

References
PMID 18238778, PMID 21873652, PMID 16214399, PMID 8944226, PMID 24549054, PMID 7772607, PMID 14702039, PMID 17974005